# Cardiolipin Biosynthesis CL(i-13:0/i-16:0/18:0/i-18:0) (PW602642)

Organism: Bos taurus
Category: Metabolic
Propagated by homology from PW459328

## Summary
Cardiolipin (CL) is an important component of the inner mitochondrial membrane where it constitutes about 20% of the total lipid composition. It is essential for the optimal function of numerous enzymes that are involved in mitochondrial energy metabolism (Wikipedia). Cardiolipin biosynthesis occurs mainly in the mitochondria, but there also exists an alternative synthesis route for CDP-diacylglycerol that takes place in the endoplasmic reticulum. This second route may supplement this pathway. All membrane-localized enzymes are coloured dark green in the image. First, dihydroxyacetone phosphate (or glycerone phosphate) from glycolysis is used by the cytosolic enzyme glycerol-3-phosphate dehydrogenase [NAD(+)] to synthesize sn-glycerol 3-phosphate. Second, the mitochondrial outer membrane enzyme glycerol-3-phosphate acyltransferase esterifies an acyl-group to the sn-1 position of sn-glycerol 3-phosphate to form 1-acyl-sn-glycerol 3-phosphate (lysophosphatidic acid or LPA). Third, the enzyme 1-acyl-sn-glycerol-3-phosphate acyltransferase converts LPA into phosphatidic acid (PA or 1,2-diacyl-sn-glycerol 3-phosphate) by esterifying an acyl-group to the sn-2 position of the glycerol backbone. PA is then transferred to the inner mitochondrial membrane to continue cardiolipin synthesis. Fourth, magnesium-dependent phosphatidate cytidylyltransferase catalyzes the conversion of PA into CDP-diacylglycerol. Fifth, CDP-diacylglycerol--glycerol-3-phosphate 3-phosphatidyltransferase synthesizes phosphatidylglycerophosphate (PGP). Sixth, phosphatidylglycerophosphatase and protein-tyrosine phosphatase dephosphorylates PGP to form phosphatidylglycerol (PG). Last, cardiolipin synthase catalyzes the synthesis of cardiolipin by transferring a phosphatidyl group from a second CDP-diacylglycerol to PG. It requires a divalent metal cation cofactor.

## Reactions among these elements
1. Dihydroxyacetone phosphate + NADH => Glycerol 3-phosphate + NAD; enzyme: Glycerol-3-phosphate dehydrogenase [NAD(+)], cytoplasmic (GPD1)
2. Isotridecanoyl-CoA + Glycerol 3-phosphate => Coenzyme A + LysoPA(i-13:0/0:0); enzyme: Glycerol-3-phosphate acyltransferase
3. LysoPA(i-13:0/0:0) + Isohexadecanoyl-CoA => PA(i-13:0/i-16:0) + Coenzyme A; enzyme: 1-Acyl-sn-glycerol-3-phosphate acyltransferase epsilon
4. Cytidine triphosphate + PA(i-13:0/i-16:0) => Pyrophosphate + CDP-DG(i-13:0/i-16:0); enzyme: Phosphatidate cytidylyltransferase 2
5. CDP-DG(i-13:0/i-16:0) + Glycerol 3-phosphate => PGP(i-13:0/i-16:0) + Cytidine monophosphate; enzyme: CDP-diacylglycerol--glycerol-3-phosphate 3-phosphatidyltransferase, mitochondrial

## Proteins
Glycerol-3-phosphate dehydrogenase [NAD(+)], cytoplasmic (GPD1, Q5EA88); Glycerol-3-phosphate dehydrogenase [NAD(+)], cytoplasmic (GPD1, Q2HJE6); Phosphatidate cytidylyltransferase 2 (CDS2, A0JNC1); CDP-diacylglycerol--glycerol-3-phosphate 3-phosphatidyltransferase, mitochondrial (PGS1, Q2KJ28); Glycerol-3-phosphate acyltransferase; 1-Acyl-sn-glycerol-3-phosphate acyltransferase epsilon; Phosphatidylglycerophosphatase and protein-tyrosine phosphatase 1; Cardiolipin synthase

## Genes in the diagram
GPAM, AGPAT4, PTPMT1, CRLS1

## Metabolites
CDP-DG(i-13:0/i-16:0); Coenzyme A; Cytidine monophosphate; Cytidine triphosphate; Dihydroxyacetone phosphate; Glycerol 3-phosphate; Hydrogen Ion; Isohexadecanoyl-CoA; Isotridecanoyl-CoA; LysoPA(i-13:0/0:0); NAD; NADH; PA(i-13:0/i-16:0); PG(16:0/16:0); PGP(i-13:0/i-16:0); Phosphate; Pyrophosphate; Water